One subsystem of AGORA2 Bacillus subtilis subsp natto BEST195, a genome-scale metabolic model of Bacillus subtilis subsp natto BEST195, version 2.01: 8 reactions and 6 genes.

reaction | equation | compartment | EC | gene rule | PMID
acetyl-CoA C-acyltransferase (butanoyl-CoA) (r) | Acetyl-CoA + Butanoyl-CoA <=> 3-Oxohexanoyl-CoA + Coenzyme A | cytosol | 2.3.1.16 | BSNT_RS12470 or (BSNT_RS05805 or BSNT_RS16915) or (BSNT_RS16915 or BSNT_RS05805) | -
acetyl-CoA C-acyltransferase (hexanoyl-CoA) (r) | Acetyl-CoA + Hexanoyl-CoA (n-C6:0CoA) <=> 3-Oxooctanoyl-CoA + Coenzyme A | cytosol | 2.3.1.16 | BSNT_RS12470 or (BSNT_RS16915 or BSNT_RS05805) | -
acetyl-CoA C-acyltransferase (octanoyl-CoA) (r) | Acetyl-CoA + Octanoyl-CoA (n-C8:0CoA) <=> 3-Oxodecanoyl-CoA + Coenzyme A | cytosol | 2.3.1.16 | BSNT_RS12470 or (BSNT_RS05805 or BSNT_RS16915) | -
acetyl-CoA C-acyltransferase (decanoyl-CoA) (r) | Acetyl-CoA + Decanoyl-CoA (n-C10:0CoA) <=> 3-Oxododecanoyl-CoA + Coenzyme A | cytosol | 2.3.1.16 | BSNT_RS12470 or (BSNT_RS05805 or BSNT_RS16915) | -
acetyl-CoA C-acyltransferase (dodecanoyl-CoA) (r) | Acetyl-CoA + Dodecanoyl-CoA (n-C12:0CoA) <=> 3-Oxotetradecanoyl-CoA + Coenzyme A | cytosol | 2.3.1.16 | BSNT_RS12470 or (BSNT_RS05805 or BSNT_RS16915) | -
acetyl-CoA C-acyltransferase (tetradecanoyl-CoA) (r) | Acetyl-CoA + Tetradecanoyl-CoA (n-C14:0CoA) <=> 3-oxopalmitoyl-CoA(4-) + Coenzyme A | cytosol | 2.3.1.16 | BSNT_RS12470 or (BSNT_RS16915 or BSNT_RS05805) | -
Acetyl Coenzyme A Acp Transacylase | acyl carrier protein + Acetyl-CoA <=> Acetyl-ACP + Coenzyme A | cytosol | 2.3.1.38 | BSNT_RS06275 and BSNT_RS06270 | -
Malonyl Coenzyme A-Acp Transacylase | acyl carrier protein + Malonyl-CoA <=> Coenzyme A + Malonyl-[acyl-carrier protein] | cytosol | 2.3.1.85 | BSNT_RS08870 | -

Subsystem: Fatty acid oxidation